Methionine and cysteine metabolism in Homo sapiens
Subsystem of matlab (sysbiolux/ISB705MetabolicNetworkModeling), a genome-scale metabolic model of Homo sapiens. It holds 20 reactions and 22 genes.

reaction | equation | compartment | EC | gene rule | PMID
N-Acyl-Aliphatic-L-Amino Acid Amidohydrolase | H2O + N-Acetyl-L-methionine <-> Acetic acid + L-Methionine | cytosol | 3.5.1.14 | ACY1 | -
Methionine Adenosyltransferase | H2O + ATP + L-Methionine -> Phosphate + S-Adenosylmethionine + Pyrophosphate | cytosol | 2.5.1.6 | MAT1A or (MAT2B and MAT2A) or (MAT2B and MAT2A) | -
" 2-Keto-4-Methylthiobutyrate Transamination, Reversible" | L-Glutamic acid + 2-Oxo-4-methylthiobutanoic acid <-> Oxoglutaric acid + L-Methionine | cytosol | - | - | -
3-Sulfino-Alanine Transaminase (Irreversible) | Hydrogen Ion + Oxoglutaric acid + 3-Sulfinoalanine -> L-Glutamic acid + 3-Sulfinylpyruvic acid | cytosol | 2.6.1.1 | GOT1 | -
3-Sulfinopyruvate Hydrolase (Spotaneous Reaction) | H2O + 3-Sulfinylpyruvic acid -> Hydrogen Ion + Pyruvic acid + Sulfite | cytosol | 3.13.1.- | - | -
NADPH:Coa-Glutathione Oxidoreductase | NADP + 2 L-Cysteine <-> Hydrogen Ion + NADPH + L-Cystine | cytosol | 1.8.1.10 | TXNRD2 or TXNRD1 | -
Glutathione:Cystine Oxidoreductase | 2 Glutathione + L-Cystine <-> 2 L-Cysteine + Oxidized glutathione | cytosol | 1.8.4.4 | - | -
Cysteine Transaminase | Oxoglutaric acid + L-Cysteine <-> L-Glutamic acid + 3-Mercaptopyruvic acid | cytosol | 2.6.1.1, 2.6.1.3 | GOT1 | -
3-Mercaptopyruvate:Cyanide Sulfurtransferase | Hydrogen Ion + Sulfite + 3-Mercaptopyruvic acid -> Pyruvic acid + Thiosulfate | cytosol | - | MPST or TST | -
L-Cysteine L-Homocysteine-Lyase (Deaminating) | H2O + L-Cysteine <-> Hydrogen Ion + Ammonia + Pyruvic acid + Hydrogen sulfide | cytosol | - | CTH | -
L-Serine Hydro-Lyase (Adding Homocysteine) | Hydrogen Ion + L-Serine + Hydrogen sulfide -> H2O + L-Cysteine | cytosol | - | CBS or LOC102724560 | -
S-Adenosyl-L-Methionine:Sarcosine N-Methyltransferase | Hydrogen Ion + S-Adenosylhomocysteine + Dimethylglycine -> S-Adenosylmethionine + Sarcosine | cytosol | 1.5.8.4 | SARDH or DMGDH | -
Formation of Homocystine | 2 Homocysteine + Oxidized glutathione <-> 2 Glutathione + L-Homocystine | cytosol | - | - | -
Sulfite Oxidase | H2O [cytosol] + Sulfite [cytosol] + 2 Ferricytochrome C [mitochondrion] -> 2 Hydrogen Ion [cytosol] + Sulfate [cytosol] + 2 Ferrocytochrome C [mitochondrion] | several | 1.8.2.1 | SUOX | -
Adenosylhomocysteinase | H2O + S-Adenosylhomocysteine <-> Adenosine + Homocysteine | cytosol | 3.3.1.1 | - | -
Methionine Synthase | 5-Methyltetrahydrofolic acid + Homocysteine -> Hydrogen Ion + L-Methionine + Tetrahydrofolic acid | cytosol | 2.1.1.13 | MTR | -
Cystathionine Beta-Synthase | L-Serine + Homocysteine -> H2O + L-Cystathionine | cytosol | 4.2.1.22 | SLC3A1 and SLC7A9 | -
Cystathionine G-Lyase | H2O + L-Cystathionine -> Ammonia + L-Cysteine + 2-Ketobutyric acid | cytosol | 4.4.1.1 | SLC7A11 and SLC3A2 | -
Amino-Acid N-Acetyltransferase | Acetyl-CoA + L-Methionine <-> Hydrogen Ion + CoA + N-Acetyl-L-methionine | mitochondrion | 2.3.1.1 | NAGS | -
RE3009C | Phosphoadenosine phosphosulfate [cytosol] + Reduced Thioredoxin [cytosol] -> 2 Hydrogen Ion [cytosol] + Sulfite [cytosol] + "Adenosine 3',5'-diphosphate" [cytosol] + Glutathionyl-Leuc4 | several | - | SULT1A3 | -